One subsystem of ecoli567_splt_prpd (antoniofranky/COCOA.jl), a genome-scale metabolic model of Escherichia coli str. K-12 substr. MG1655: 37 reactions and 47 genes.
The model file names no subsystems; reactions are grouped by the subsystem or pathway that their identifiers have in BiGG, VMH, KEGG or MetaCyc, so a group may be only a fragment of its pathway.

1. ATP synthase (four protons for one ATP): substrate binding step 3
   Intermediate: ENZ_G_b3731_G_b3732_G_b3733_G_b3734_G_b3735_G_b3736_G_b3737_G_b3738_G_b3739 with M_adp_c, M_pi_c [cytosol] + 4 H+ [extracellular space] ⇌ Intermediate: ENZ_G_b3731_G_b3732_G_b3733_G_b3734_G_b3735_G_b3736_G_b3737_G_b3738_G_b3739 with M_adp_c, M_h_e, M_pi_c [cytosol]
   Genes: (atpC [b3731] and atpD [b3732] and atpG [b3733] and atpA [b3734] and atpH [b3735] and atpF [b3736] and atpE [b3737] and atpB [b3738]) or (atpC [b3731] and atpD [b3732] and atpG [b3733] and atpA [b3734] and atpH [b3735] and atpF [b3736] and atpE [b3737] and atpB [b3738] and atpI [b3739])

2. L glutamate transport via proton symport  reversible: substrate binding step 1
   Enzyme: G_b4077 [cytosol] + L-Glutamate [extracellular space] ⇌ Intermediate: ENZ_G_b4077 with M_glu__L_e [cytosol]
   Genes: gltP [b4077]

3. L glutamate transport via proton symport  reversible: substrate binding step 2
   Intermediate: ENZ_G_b4077 with M_glu__L_e [cytosol] + H+ [extracellular space] ⇌ Intermediate: ENZ_G_b4077 with M_glu__L_e, M_h_e [cytosol]
   Genes: gltP [b4077]

4. Phosphate reversible transport via symport: substrate binding step 1
   Enzyme: G_b2987 [cytosol] + H+ [extracellular space] ⇌ Intermediate: ENZ_G_b2987 with M_h_e [cytosol]
   Genes: pitB [b2987] or pitA [b3493]

5. Phosphate reversible transport via symport: substrate binding step 2
   Intermediate: ENZ_G_b2987 with M_h_e [cytosol] + Phosphate [extracellular space] ⇌ Intermediate: ENZ_G_b2987 with M_h_e, M_pi_e [cytosol]
   Genes: pitB [b2987] or pitA [b3493]

6. H2O transport via diffusion: substrate binding step 1
   Enzyme: G_s0001 [cytosol] + H2O [extracellular space] ⇌ Intermediate: ENZ_G_s0001 with M_h2o_e [cytosol]
   Genes: aqpZ [b0875] (can also be spontaneous)

7. H2O transport via diffusion: substrate binding step 1
   Enzyme: G_b0875 [cytosol] + H2O [extracellular space] ⇌ Intermediate: ENZ_G_b0875 with M_h2o_e [cytosol]
   Genes: aqpZ [b0875] (can also be spontaneous)

8. Malate transport via proton symport (2 H): substrate binding step 1
   Enzyme: G_b3528 [cytosol] + 2 H+ [extracellular space] ⇌ Intermediate: ENZ_G_b3528 with M_h_e [cytosol]
   Genes: dctA [b3528]

9. Succinate transport via proton symport (2 H): substrate binding step 2
   Intermediate: ENZ_G_b3528 with M_h_e [cytosol] + Succinate [extracellular space] ⇌ Intermediate: ENZ_G_b3528 with M_h_e, M_succ_e [cytosol]
   Genes: dctA [b3528]

10. Succinate transport via proton symport (2 H): substrate binding step 1
   Enzyme: G_b3528 [cytosol] + 2 H+ [extracellular space] ⇌ Intermediate: ENZ_G_b3528 with M_h_e [cytosol]
   Genes: dctA [b3528]

11. 2 oxoglutarate reversible transport via symport: substrate binding step 1
   Enzyme: G_b2587 [cytosol] + 2-Oxoglutarate [extracellular space] ⇌ Intermediate: ENZ_G_b2587 with M_akg_e [cytosol]
   Genes: kgtP [b2587]

12. 2 oxoglutarate reversible transport via symport: substrate binding step 2
   Intermediate: ENZ_G_b2587 with M_akg_e [cytosol] + H+ [extracellular space] ⇌ Intermediate: ENZ_G_b2587 with M_akg_e, M_h_e [cytosol]
   Genes: kgtP [b2587]

13. Acetaldehyde reversible transport: substrate binding step 1
   Enzyme: G_s0001 [cytosol] + Acetaldehyde [extracellular space] ⇌ Intermediate: ENZ_G_s0001 with M_acald_e [cytosol]
   Genes: none (spontaneous)

14. NAD(P) transhydrogenase: substrate binding step 1
   Enzyme: G_b1602 & G_b1603 [cytosol] + 2 H+ [extracellular space] ⇌ Intermediate: ENZ_G_b1602_G_b1603 with M_h_e [cytosol]
   Genes: pntB [b1602] and pntA [b1603]

15. D lactate transport via proton symport: substrate binding step 1
   Enzyme: G_b3603 [cytosol] + H+ [extracellular space] ⇌ Intermediate: ENZ_G_b3603 with M_h_e [cytosol]
   Genes: glcA [b2975] or lldP [b3603]

16. D lactate transport via proton symport: substrate binding step 2
   Intermediate: ENZ_G_b3603 with M_h_e [cytosol] + D-Lactate [extracellular space] ⇌ Intermediate: ENZ_G_b3603 with M_h_e, M_lac__D_e [cytosol]
   Genes: glcA [b2975] or lldP [b3603]

17. Ammonia reversible transport: substrate binding step 1
   Enzyme: G_b0451 [cytosol] + Ammonium [extracellular space] ⇌ Intermediate: ENZ_G_b0451 with M_nh4_e [cytosol]
   Genes: amtB [b0451] (can also be spontaneous)

18. ATP synthase (four protons for one ATP): substrate binding step 3
   Intermediate: ENZ_G_b3731_G_b3732_G_b3733_G_b3734_G_b3735_G_b3736_G_b3737_G_b3738 with M_adp_c, M_pi_c [cytosol] + 4 H+ [extracellular space] ⇌ Intermediate: ENZ_G_b3731_G_b3732_G_b3733_G_b3734_G_b3735_G_b3736_G_b3737_G_b3738 with M_adp_c, M_h_e, M_pi_c [cytosol]
   Genes: (atpC [b3731] and atpD [b3732] and atpG [b3733] and atpA [b3734] and atpH [b3735] and atpF [b3736] and atpE [b3737] and atpB [b3738]) or (atpC [b3731] and atpD [b3732] and atpG [b3733] and atpA [b3734] and atpH [b3735] and atpF [b3736] and atpE [b3737] and atpB [b3738] and atpI [b3739])

19. D-glucose transport via PEP:Pyr PTS: substrate binding step 1
   Enzyme: G_b1101 & G_b2415 & G_b2416 & G_b2417 [cytosol] + D-Glucose [extracellular space] ⇌ Intermediate: ENZ_G_b1101_G_b2415_G_b2416_G_b2417 with M_glc__D_e [cytosol]
   Genes: (ptsG [b1101] and ptsH [b2415] and ptsI [b2416] and crr [b2417]) or (malX [b1621] and ptsH [b2415] and ptsI [b2416] and crr [b2417]) or (manX [b1817] and manY [b1818] and manZ [b1819] and ptsH [b2415] and ptsI [b2416])

20. D lactate transport via proton symport: substrate binding step 1
   Enzyme: G_b2975 [cytosol] + H+ [extracellular space] ⇌ Intermediate: ENZ_G_b2975 with M_h_e [cytosol]
   Genes: glcA [b2975] or lldP [b3603]

21. D lactate transport via proton symport: substrate binding step 2
   Intermediate: ENZ_G_b2975 with M_h_e [cytosol] + D-Lactate [extracellular space] ⇌ Intermediate: ENZ_G_b2975 with M_h_e, M_lac__D_e [cytosol]
   Genes: glcA [b2975] or lldP [b3603]

22. Formate transport in via proton symport: substrate binding step 1
   Enzyme: G_b0904 [cytosol] + Formate [extracellular space] ⇌ Intermediate: ENZ_G_b0904 with M_for_e [cytosol]
   Genes: focA [b0904] or focB [b2492]

23. Formate transport in via proton symport: substrate binding step 2
   Intermediate: ENZ_G_b0904 with M_for_e [cytosol] + H+ [extracellular space] ⇌ Intermediate: ENZ_G_b0904 with M_for_e, M_h_e [cytosol]
   Genes: focA [b0904] or focB [b2492]

24. Formate transport via diffusion: substrate binding step 1
   Enzyme: G_b0904 [cytosol] + Formate [extracellular space] ⇌ Intermediate: ENZ_G_b0904 with M_for_e [cytosol]
   Genes: focA [b0904] or focB [b2492]

25. NADH dehydrogenase (ubiquinone-8 & 3 protons): product release step 3
   Intermediate: ENZ_G_b2276_G_b2277_G_b2278_G_b2279_G_b2280_G_b2281_G_b2282_G_b2283_G_b2284_G_b2285_G_b2286_G_b2287_G_b2288 with M_h_e [cytosol] ⇌ Enzyme: G_b2276 & G_b2277 & G_b2278 & G_b2279 & G_b2280 & G_b2281 & G_b2282 & G_b2283 & G_b2284 & G_b2285 & G_b2286 & G_b2287 & G_b2288 [cytosol] + 3 H+ [extracellular space]
   Genes: nuoN [b2276] and nuoM [b2277] and nuoL [b2278] and nuoK [b2279] and nuoJ [b2280] and nuoI [b2281] and nuoH [b2282] and nuoG [b2283] and nuoF [b2284] and nuoE [b2285] and nuoC [b2286] and nuoB [b2287] and nuoA [b2288]

26. O2 transport  diffusion : substrate binding step 1
   Enzyme: G_s0001 [cytosol] + O2 [extracellular space] ⇌ Intermediate: ENZ_G_s0001 with M_o2_e [cytosol]
   Genes: none (spontaneous)

27. D-glucose transport via PEP:Pyr PTS: substrate binding step 1
   Enzyme: G_b1817 & G_b1818 & G_b1819 & G_b2415 & G_b2416 [cytosol] + D-Glucose [extracellular space] ⇌ Intermediate: ENZ_G_b1817_G_b1818_G_b1819_G_b2415_G_b2416 with M_glc__D_e [cytosol]
   Genes: (ptsG [b1101] and ptsH [b2415] and ptsI [b2416] and crr [b2417]) or (malX [b1621] and ptsH [b2415] and ptsI [b2416] and crr [b2417]) or (manX [b1817] and manY [b1818] and manZ [b1819] and ptsH [b2415] and ptsI [b2416])

28. Cytochrome oxidase bd (ubiquinol-8: 2 protons): product release step 2
   Intermediate: ENZ_G_b0978_G_b0979 with M_h_e, M_q8_c [cytosol] ⇌ Intermediate: ENZ_G_b0978_G_b0979 with M_q8_c [cytosol] + 2 H+ [extracellular space]
   Genes: (cydA [b0733] and cydB [b0734]) or (appC [b0978] and appB [b0979])

29. D-glucose transport via PEP:Pyr PTS: substrate binding step 2
   Intermediate: ENZ_G_b1621_G_b2415_G_b2416_G_b2417 with M_pep_c [cytosol] + D-Glucose [extracellular space] ⇌ Intermediate: ENZ_G_b1621_G_b2415_G_b2416_G_b2417 with M_glc__D_e, M_pep_c [cytosol]
   Genes: (ptsG [b1101] and ptsH [b2415] and ptsI [b2416] and crr [b2417]) or (malX [b1621] and ptsH [b2415] and ptsI [b2416] and crr [b2417]) or (manX [b1817] and manY [b1818] and manZ [b1819] and ptsH [b2415] and ptsI [b2416])

30. Phosphate reversible transport via symport: substrate binding step 1
   Enzyme: G_b3493 [cytosol] + Phosphate [extracellular space] ⇌ Intermediate: ENZ_G_b3493 with M_pi_e [cytosol]
   Genes: pitB [b2987] or pitA [b3493]

31. Phosphate reversible transport via symport: substrate binding step 2
   Intermediate: ENZ_G_b3493 with M_pi_e [cytosol] + H+ [extracellular space] ⇌ Intermediate: ENZ_G_b3493 with M_h_e, M_pi_e [cytosol]
   Genes: pitB [b2987] or pitA [b3493]

32. CO2 transporter via diffusion: substrate binding step 1
   Enzyme: G_s0001 [cytosol] + CO2 [extracellular space] ⇌ Intermediate: ENZ_G_s0001 with M_co2_e [cytosol]
   Genes: none (spontaneous)

33. Cytochrome oxidase bd (ubiquinol-8: 2 protons): product release step 1
   Intermediate: ENZ_G_b0733_G_b0734 with M_h2o_c, M_h_e, M_q8_c [cytosol] ⇌ Intermediate: ENZ_G_b0733_G_b0734 with M_h2o_c, M_q8_c [cytosol] + 2 H+ [extracellular space]
   Genes: (cydA [b0733] and cydB [b0734]) or (appC [b0978] and appB [b0979])

34. Formate transport in via proton symport: substrate binding step 1
   Enzyme: G_b2492 [cytosol] + Formate [extracellular space] ⇌ Intermediate: ENZ_G_b2492 with M_for_e [cytosol]
   Genes: focA [b0904] or focB [b2492]

35. Formate transport in via proton symport: substrate binding step 2
   Intermediate: ENZ_G_b2492 with M_for_e [cytosol] + H+ [extracellular space] ⇌ Intermediate: ENZ_G_b2492 with M_for_e, M_h_e [cytosol]
   Genes: focA [b0904] or focB [b2492]

36. Formate transport via diffusion: substrate binding step 1
   Enzyme: G_b2492 [cytosol] + Formate [extracellular space] ⇌ Intermediate: ENZ_G_b2492 with M_for_e [cytosol]
   Genes: focA [b0904] or focB [b2492]

37. Ammonia reversible transport: substrate binding step 1
   Enzyme: G_s0001 [cytosol] + Ammonium [extracellular space] ⇌ Intermediate: ENZ_G_s0001 with M_nh4_e [cytosol]
   Genes: amtB [b0451] (can also be spontaneous)

Genes: atpC, atpD, atpG, atpA, atpH, atpF, atpE, atpB, atpI, gltP, dctA, pitB, pitA, aqpZ, glcA, lldP, kgtP, pntB, pntA, amtB, ptsG, ptsH, ptsI, crr, malX, manX, manY, manZ, focA, focB, nuoN, nuoM, nuoL, nuoK, nuoJ, nuoI, nuoH, nuoG, nuoF, nuoE, nuoC, nuoB, nuoA, cydA, cydB, appC, appB

Subsystem: Transport